KBase model GCF_001420855.1: Lysine biosynthesis
Organism: Bacillus thuringiensis
9 reactions and 6 genes.
The model file names no subsystems; reactions are grouped by the subsystem or pathway that their identifiers have in BiGG, VMH, KEGG or MetaCyc, so a group may be only a fragment of its pathway.

1. Acetyl-L,L-diaminopimelate aminotransferase (rxn03086_c0), EC 2.6.1.-
   2-Oxoglutarate + N-acetyl-LL-2,6-diaminopimelate <-> L-Glutamate + L-2-Acetamido-6-oxopimelate  (cytosol)
   Genes: AQ980_RS09680

2. Acetyl-CoA:L-2,3,4,5-tetrahydrodipicolinate N2-acetyltransferase (rxn03030_c0), EC 2.3.1.89
   H2O + Acetyl-CoA + tetrahydrodipicolinate <-> CoA + L-2-Acetamido-6-oxopimelate  (cytosol)
   Genes: AQ980_RS09820

3. N6-Acetyl-LL-2,6-diaminoheptanedioate amidohydrolase (rxn01972_c0), EC 3.5.1.47
   H2O + N-acetyl-LL-2,6-diaminopimelate <-> Acetate + LL-2,6-Diaminopimelate  (cytosol)
   Genes: AQ980_RS09825

4. LL-2,6-Diaminoheptanedioate 2-epimerase (rxn01974_c0), EC 5.1.1.7
   LL-2,6-Diaminopimelate <-> meso-2,6-Diaminopimelate  (cytosol)
   Genes: AQ980_RS04730

5. UDP-N-acetylmuramoyl-L-alanyl-D-glutamate:(L)-meso-2,6-diaminoheptanedioate gamma-ligase (ADP-forming) (rxn02011_c0), EC 6.3.2.13
   ATP + meso-2,6-Diaminopimelate + UDP-N-acetylmuramoyl-L-alanyl-D-glutamate -> ADP + Phosphate + H+ + UDP-N-acetylmuramoyl-L-alanyl-D-gamma-glutamyl-meso-2-6-diaminopimelate  (cytosol)
   Genes: AQ980_RS10155

6. UDP-N-acetylmuramoyl-L-alanyl-D-glutamyl-meso-2,6-diaminoheptanedioate:D-alanyl-D-alanine ligase(ADP-forming) (rxn03164_c0), EC 6.3.2.10, 6.3.2.15
   ATP + Ala-Ala + UDP-N-acetylmuramoyl-L-alanyl-D-gamma-glutamyl-meso-2-6-diaminopimelate -> ADP + Phosphate + H+ + UDP-N-acetylmuramoyl-L-alanyl-D-glutamyl-6-carboxy-L-lysyl-D-alanyl- D-alanine  (cytosol)

7. meso-2,6-diaminoheptanedioate carboxy-lyase (L-lysine-forming) (rxn00313_c0), EC 4.1.1.20
   H+ + meso-2,6-Diaminopimelate -> CO2 + L-Lysine  (cytosol)
   Genes: AQ980_RS22330

8. rxn03012 (rxn03012_c0), EC 3.5.99.-
   L-2-Amino-6-oxopimelate -> H2O + H+ + tetrahydrodipicolinate  (cytosol)

9. 2,3,4,5-Tetrahydrodipicolinate:NADP+ oxidoreductase (rxn02929_c0), EC 1.3.1.26
   NADPH + H+ + Dihydrodipicolinate -> NADP + tetrahydrodipicolinate  (cytosol)